One subsystem of Zea_mays_SEED_model (pascalschlaepferprivate/fba_model_tests), a genome-scale metabolic model of Zea mays: 5 reactions and 13 genes.
The model file names no subsystems; reactions are grouped by the subsystem or pathway that their identifiers have in BiGG, VMH, KEGG or MetaCyc, so a group may be only a fragment of its pathway.

1. S malate NAD plus oxidoreductase decarboxylating m0, EC 1.1.1.38, 1.1.1.39
   NAD + L-Malate => NADH + CO2 + Pyruvate  (mitochondria_0)
   Genes: LOC100191942 [GRMZM2G406672] or LOC100501486 [GRMZM2G085747]

2. (S)-Malate:NADP+ oxidoreductase(oxaloacetate-decarboxylating), EC 1.1.1.40
   NADP + L-Malate => NADPH + CO2 + Pyruvate  (stroma_0)
   Genes: LOC542209 [GRMZM2G118770] or LOC100283235 [GRMZM2G098857] or LOC103642035 [GRMZM2G391042] or LOC542331 [GRMZM2G122479] or LOC100284598 [GRMZM5G886257] or LOC100286036 [GRMZM2G159724] or LOC103635691 [GRMZM2G404237] or LOC542233 [GRMZM2G085019]

3. ATP pyruvate phosphate phosphotransferase d0, EC 2.7.9.1
   ATP + Phosphate + Pyruvate => PPi + AMP + Phosphoenolpyruvate + 2 H+  (stroma_0)
   Genes: LOC103635678 [GRMZM2G097457] or LOC542759 [GRMZM2G306345]

4. acetyl CoA glyoxylate C acetyltransferase thioester hydrolysing carboxymethyl forming, EC 2.3.3.9, 4.1.3.2
   H2O + Acetyl-CoA + Glyoxalate => CoA + H+ + L-Malate  (cytosol_0)
   Genes: LOC542252 [GRMZM2G102183]

5. (S)-Malate:NADP+ oxidoreductase(oxaloacetate-decarboxylating), EC 1.1.1.40
   NADP + L-Malate => NADPH + CO2 + Pyruvate  (cytosol_0)
   Genes: LOC103635691 [GRMZM2G404237] or LOC542233 [GRMZM2G085019] or LOC100284598 [GRMZM5G886257] or LOC100286036 [GRMZM2G159724] or LOC542331 [GRMZM2G122479] or LOC542209 [GRMZM2G118770] or LOC100283235 [GRMZM2G098857] or LOC103642035 [GRMZM2G391042]

Genes: LOC103635678, LOC542759, LOC100191942, LOC100501486, LOC103635691, LOC542233, LOC100284598, LOC100286036, LOC542331, LOC542209, LOC100283235, LOC103642035, LOC542252

Subsystem: Pyruvate metabolism